ecModel (SysBioChalmers/EnzymeConstrained_humanModels): Fatty acid activation (cytosolic) (part 2 of 3)
Organism: Homo sapiens
470 reactions and 4 genes.

reaction | equation | compartment | EC | gene rule | PMID
HMR_0279_REVNo1: (reversible) (No1) | 0.0095785 prot_O60488 [extracellular] + pmet_HMR_0279_REV [cytosol] => AMP [cytosol] + nonadecanoyl-CoA [cytosol] + PPi [cytosol] | several | - | ACSL4 | -
HMR_0279_REVNo2: (reversible) (No2) | 0.0095785 prot_O95573 [extracellular] + pmet_HMR_0279_REV [cytosol] => AMP [cytosol] + nonadecanoyl-CoA [cytosol] + PPi [cytosol] | several | - | ACSL3 | -
HMR_0279_REVNo3: (reversible) (No3) | 0.0095785 prot_P33121 [extracellular] + pmet_HMR_0279_REV [cytosol] => AMP [cytosol] + nonadecanoyl-CoA [cytosol] + PPi [cytosol] | several | - | ACSL1 | -
HMR_0279No2: (No2) | 0.00023148 prot_O95573 [extracellular] + pmet_HMR_0279 [cytosol] => ATP [cytosol] + CoA [cytosol] + nonadecylic acid [cytosol] | several | - | ACSL3 | -
HMR_0279No3: (No3) | 0.00023148 prot_P33121 [extracellular] + pmet_HMR_0279 [cytosol] => ATP [cytosol] + CoA [cytosol] + nonadecylic acid [cytosol] | several | - | ACSL1 | -
arm_HMR_0283: (arm) | AMP + eicosanoyl-CoA + PPi => pmet_HMR_0283 | cytosol | - | ACSL4 or ACSL3 or ACSL1 | -
HMR_0283No1: (No1) | 0.00023148 prot_O60488 [extracellular] + pmet_HMR_0283 [cytosol] => ATP [cytosol] + CoA [cytosol] + eicosanoate [cytosol] | several | - | ACSL4 | -
arm_HMR_0283_REV: (reversible) (arm) | ATP + CoA + eicosanoate => pmet_HMR_0283_REV | cytosol | - | ACSL4 or ACSL3 or ACSL1 | -
HMR_0283_REVNo1: (reversible) (No1) | 0.0095785 prot_O60488 [extracellular] + pmet_HMR_0283_REV [cytosol] => AMP [cytosol] + eicosanoyl-CoA [cytosol] + PPi [cytosol] | several | - | ACSL4 | -
HMR_0283_REVNo2: (reversible) (No2) | 0.0095785 prot_O95573 [extracellular] + pmet_HMR_0283_REV [cytosol] => AMP [cytosol] + eicosanoyl-CoA [cytosol] + PPi [cytosol] | several | - | ACSL3 | -
HMR_0283_REVNo3: (reversible) (No3) | 0.0095785 prot_P33121 [extracellular] + pmet_HMR_0283_REV [cytosol] => AMP [cytosol] + eicosanoyl-CoA [cytosol] + PPi [cytosol] | several | - | ACSL1 | -
HMR_0283No2: (No2) | 0.00023148 prot_O95573 [extracellular] + pmet_HMR_0283 [cytosol] => ATP [cytosol] + CoA [cytosol] + eicosanoate [cytosol] | several | - | ACSL3 | -
HMR_0283No3: (No3) | 0.00023148 prot_P33121 [extracellular] + pmet_HMR_0283 [cytosol] => ATP [cytosol] + CoA [cytosol] + eicosanoate [cytosol] | several | - | ACSL1 | -
arm_HMR_0289: (arm) | (13Z)-eicosenoic acid + ATP + CoA => pmet_HMR_0289 | cytosol | - | ACSL4 or ACSL3 or ACSL1 | -
HMR_0289No1: (No1) | 0.0095785 prot_O60488 [extracellular] + pmet_HMR_0289 [cytosol] => (13Z)-eicosenoyl-CoA [cytosol] + AMP [cytosol] + PPi [cytosol] | several | - | ACSL4 | -
arm_HMR_0289_REV: (reversible) (arm) | (13Z)-eicosenoyl-CoA + AMP + PPi => pmet_HMR_0289_REV | cytosol | - | ACSL4 or ACSL3 or ACSL1 | -
HMR_0289_REVNo1: (reversible) (No1) | 0.00023148 prot_O60488 [extracellular] + pmet_HMR_0289_REV [cytosol] => (13Z)-eicosenoic acid [cytosol] + ATP [cytosol] + CoA [cytosol] | several | - | ACSL4 | -
HMR_0289_REVNo2: (reversible) (No2) | 0.00023148 prot_O95573 [extracellular] + pmet_HMR_0289_REV [cytosol] => (13Z)-eicosenoic acid [cytosol] + ATP [cytosol] + CoA [cytosol] | several | - | ACSL3 | -
HMR_0289_REVNo3: (reversible) (No3) | 0.00023148 prot_P33121 [extracellular] + pmet_HMR_0289_REV [cytosol] => (13Z)-eicosenoic acid [cytosol] + ATP [cytosol] + CoA [cytosol] | several | - | ACSL1 | -
HMR_0289No2: (No2) | 0.0095785 prot_O95573 [extracellular] + pmet_HMR_0289 [cytosol] => (13Z)-eicosenoyl-CoA [cytosol] + AMP [cytosol] + PPi [cytosol] | several | - | ACSL3 | -
HMR_0289No3: (No3) | 0.0095785 prot_P33121 [extracellular] + pmet_HMR_0289 [cytosol] => (13Z)-eicosenoyl-CoA [cytosol] + AMP [cytosol] + PPi [cytosol] | several | - | ACSL1 | -
arm_HMR_0293: (arm) | (11Z)-eicosenoyl-CoA + AMP + PPi => pmet_HMR_0293 | cytosol | - | ACSL4 or ACSL3 or ACSL1 | -
HMR_0293No1: (No1) | 0.00023148 prot_O60488 [extracellular] + pmet_HMR_0293 [cytosol] => ATP [cytosol] + cis-gondoic acid [cytosol] + CoA [cytosol] | several | - | ACSL4 | -
arm_HMR_0293_REV: (reversible) (arm) | ATP + cis-gondoic acid + CoA => pmet_HMR_0293_REV | cytosol | - | ACSL4 or ACSL3 or ACSL1 | -
HMR_0293_REVNo1: (reversible) (No1) | 0.0095785 prot_O60488 [extracellular] + pmet_HMR_0293_REV [cytosol] => (11Z)-eicosenoyl-CoA [cytosol] + AMP [cytosol] + PPi [cytosol] | several | - | ACSL4 | -
HMR_0293_REVNo2: (reversible) (No2) | 0.0095785 prot_O95573 [extracellular] + pmet_HMR_0293_REV [cytosol] => (11Z)-eicosenoyl-CoA [cytosol] + AMP [cytosol] + PPi [cytosol] | several | - | ACSL3 | -
HMR_0293_REVNo3: (reversible) (No3) | 0.0095785 prot_P33121 [extracellular] + pmet_HMR_0293_REV [cytosol] => (11Z)-eicosenoyl-CoA [cytosol] + AMP [cytosol] + PPi [cytosol] | several | - | ACSL1 | -
HMR_0293No2: (No2) | 0.00023148 prot_O95573 [extracellular] + pmet_HMR_0293 [cytosol] => ATP [cytosol] + cis-gondoic acid [cytosol] + CoA [cytosol] | several | - | ACSL3 | -
HMR_0293No3: (No3) | 0.00023148 prot_P33121 [extracellular] + pmet_HMR_0293 [cytosol] => ATP [cytosol] + cis-gondoic acid [cytosol] + CoA [cytosol] | several | - | ACSL1 | -
arm_HMR_0297: (arm) | 9-eicosenoic acid + ATP + CoA => pmet_HMR_0297 | cytosol | - | ACSL4 or ACSL3 or ACSL1 | -
HMR_0297No1: (No1) | 0.0095785 prot_O60488 [extracellular] + pmet_HMR_0297 [cytosol] => 9-eicosenoyl-CoA [cytosol] + AMP [cytosol] + PPi [cytosol] | several | - | ACSL4 | -
arm_HMR_0297_REV: (reversible) (arm) | 9-eicosenoyl-CoA + AMP + PPi => pmet_HMR_0297_REV | cytosol | - | ACSL4 or ACSL3 or ACSL1 | -
HMR_0297_REVNo1: (reversible) (No1) | 0.00023148 prot_O60488 [extracellular] + pmet_HMR_0297_REV [cytosol] => 9-eicosenoic acid [cytosol] + ATP [cytosol] + CoA [cytosol] | several | - | ACSL4 | -
HMR_0297_REVNo2: (reversible) (No2) | 0.00023148 prot_O95573 [extracellular] + pmet_HMR_0297_REV [cytosol] => 9-eicosenoic acid [cytosol] + ATP [cytosol] + CoA [cytosol] | several | - | ACSL3 | -
HMR_0297_REVNo3: (reversible) (No3) | 0.00023148 prot_P33121 [extracellular] + pmet_HMR_0297_REV [cytosol] => 9-eicosenoic acid [cytosol] + ATP [cytosol] + CoA [cytosol] | several | - | ACSL1 | -
HMR_0297No2: (No2) | 0.0095785 prot_O95573 [extracellular] + pmet_HMR_0297 [cytosol] => 9-eicosenoyl-CoA [cytosol] + AMP [cytosol] + PPi [cytosol] | several | - | ACSL3 | -
HMR_0297No3: (No3) | 0.0095785 prot_P33121 [extracellular] + pmet_HMR_0297 [cytosol] => 9-eicosenoyl-CoA [cytosol] + AMP [cytosol] + PPi [cytosol] | several | - | ACSL1 | -
arm_HMR_0301: (arm) | (8Z,11Z)-eicosadienoyl-CoA + AMP + PPi => pmet_HMR_0301 | cytosol | - | ACSL4 or ACSL3 or ACSL1 | -
HMR_0301No1: (No1) | 0.00023148 prot_O60488 [extracellular] + pmet_HMR_0301 [cytosol] => 8,11-eicosadienoic acid [cytosol] + ATP [cytosol] + CoA [cytosol] | several | - | ACSL4 | -
arm_HMR_0301_REV: (reversible) (arm) | 8,11-eicosadienoic acid + ATP + CoA => pmet_HMR_0301_REV | cytosol | - | ACSL4 or ACSL3 or ACSL1 | -
HMR_0301_REVNo1: (reversible) (No1) | 0.0095785 prot_O60488 [extracellular] + pmet_HMR_0301_REV [cytosol] => (8Z,11Z)-eicosadienoyl-CoA [cytosol] + AMP [cytosol] + PPi [cytosol] | several | - | ACSL4 | -
HMR_0301_REVNo2: (reversible) (No2) | 0.0095785 prot_O95573 [extracellular] + pmet_HMR_0301_REV [cytosol] => (8Z,11Z)-eicosadienoyl-CoA [cytosol] + AMP [cytosol] + PPi [cytosol] | several | - | ACSL3 | -
HMR_0301_REVNo3: (reversible) (No3) | 0.0095785 prot_P33121 [extracellular] + pmet_HMR_0301_REV [cytosol] => (8Z,11Z)-eicosadienoyl-CoA [cytosol] + AMP [cytosol] + PPi [cytosol] | several | - | ACSL1 | -
HMR_0301No2: (No2) | 0.00023148 prot_O95573 [extracellular] + pmet_HMR_0301 [cytosol] => 8,11-eicosadienoic acid [cytosol] + ATP [cytosol] + CoA [cytosol] | several | - | ACSL3 | -
HMR_0301No3: (No3) | 0.00023148 prot_P33121 [extracellular] + pmet_HMR_0301 [cytosol] => 8,11-eicosadienoic acid [cytosol] + ATP [cytosol] + CoA [cytosol] | several | - | ACSL1 | -
arm_HMR_0305: (arm) | (5Z,8Z,11Z)-eicosatrienoyl-CoA + AMP + H+ + PPi => pmet_HMR_0305 | cytosol | - | ACSL4 or ACSL3 or ACSL1 | -
HMR_0305No1: (No1) | 0.00023148 prot_O60488 [extracellular] + pmet_HMR_0305 [cytosol] => ATP [cytosol] + CoA [cytosol] + mead acid [cytosol] | several | - | ACSL4 | -
arm_HMR_0305_REV: (reversible) (arm) | ATP + CoA + mead acid => pmet_HMR_0305_REV | cytosol | - | ACSL4 or ACSL3 or ACSL1 | -
HMR_0305_REVNo1: (reversible) (No1) | 0.0095785 prot_O60488 [extracellular] + pmet_HMR_0305_REV [cytosol] => (5Z,8Z,11Z)-eicosatrienoyl-CoA [cytosol] + AMP [cytosol] + H+ [cytosol] + PPi [cytosol] | several | - | ACSL4 | -
HMR_0305_REVNo2: (reversible) (No2) | 0.0095785 prot_O95573 [extracellular] + pmet_HMR_0305_REV [cytosol] => (5Z,8Z,11Z)-eicosatrienoyl-CoA [cytosol] + AMP [cytosol] + H+ [cytosol] + PPi [cytosol] | several | - | ACSL3 | -
HMR_0305_REVNo3: (reversible) (No3) | 0.0095785 prot_P33121 [extracellular] + pmet_HMR_0305_REV [cytosol] => (5Z,8Z,11Z)-eicosatrienoyl-CoA [cytosol] + AMP [cytosol] + H+ [cytosol] + PPi [cytosol] | several | - | ACSL1 | -
HMR_0305No2: (No2) | 0.00023148 prot_O95573 [extracellular] + pmet_HMR_0305 [cytosol] => ATP [cytosol] + CoA [cytosol] + mead acid [cytosol] | several | - | ACSL3 | -
HMR_0305No3: (No3) | 0.00023148 prot_P33121 [extracellular] + pmet_HMR_0305 [cytosol] => ATP [cytosol] + CoA [cytosol] + mead acid [cytosol] | several | - | ACSL1 | -
arm_HMR_0309: (arm) | AMP + heneicosanoyl-CoA + PPi => pmet_HMR_0309 | cytosol | - | ACSL4 or ACSL3 or ACSL1 | -
HMR_0309No1: (No1) | 0.00023148 prot_O60488 [extracellular] + pmet_HMR_0309 [cytosol] => ATP [cytosol] + CoA [cytosol] + henicosanoic acid [cytosol] | several | - | ACSL4 | -
arm_HMR_0309_REV: (reversible) (arm) | ATP + CoA + henicosanoic acid => pmet_HMR_0309_REV | cytosol | - | ACSL4 or ACSL3 or ACSL1 | -
HMR_0309_REVNo1: (reversible) (No1) | 0.0095785 prot_O60488 [extracellular] + pmet_HMR_0309_REV [cytosol] => AMP [cytosol] + heneicosanoyl-CoA [cytosol] + PPi [cytosol] | several | - | ACSL4 | -
HMR_0309_REVNo2: (reversible) (No2) | 0.0095785 prot_O95573 [extracellular] + pmet_HMR_0309_REV [cytosol] => AMP [cytosol] + heneicosanoyl-CoA [cytosol] + PPi [cytosol] | several | - | ACSL3 | -
HMR_0309_REVNo3: (reversible) (No3) | 0.0095785 prot_P33121 [extracellular] + pmet_HMR_0309_REV [cytosol] => AMP [cytosol] + heneicosanoyl-CoA [cytosol] + PPi [cytosol] | several | - | ACSL1 | -
HMR_0309No2: (No2) | 0.00023148 prot_O95573 [extracellular] + pmet_HMR_0309 [cytosol] => ATP [cytosol] + CoA [cytosol] + henicosanoic acid [cytosol] | several | - | ACSL3 | -
HMR_0309No3: (No3) | 0.00023148 prot_P33121 [extracellular] + pmet_HMR_0309 [cytosol] => ATP [cytosol] + CoA [cytosol] + henicosanoic acid [cytosol] | several | - | ACSL1 | -
arm_HMR_0313: (arm) | AMP + docosanoyl-CoA + PPi => pmet_HMR_0313 | cytosol | - | ACSL4 or ACSL3 or ACSL1 | -
HMR_0313No1: (No1) | 0.00023148 prot_O60488 [extracellular] + pmet_HMR_0313 [cytosol] => ATP [cytosol] + behenic acid [cytosol] + CoA [cytosol] | several | - | ACSL4 | -
arm_HMR_0313_REV: (reversible) (arm) | ATP + behenic acid + CoA => pmet_HMR_0313_REV | cytosol | - | ACSL4 or ACSL3 or ACSL1 | -
HMR_0313_REVNo1: (reversible) (No1) | 0.0095785 prot_O60488 [extracellular] + pmet_HMR_0313_REV [cytosol] => AMP [cytosol] + docosanoyl-CoA [cytosol] + PPi [cytosol] | several | - | ACSL4 | -
HMR_0313_REVNo2: (reversible) (No2) | 0.0095785 prot_O95573 [extracellular] + pmet_HMR_0313_REV [cytosol] => AMP [cytosol] + docosanoyl-CoA [cytosol] + PPi [cytosol] | several | - | ACSL3 | -
HMR_0313_REVNo3: (reversible) (No3) | 0.0095785 prot_P33121 [extracellular] + pmet_HMR_0313_REV [cytosol] => AMP [cytosol] + docosanoyl-CoA [cytosol] + PPi [cytosol] | several | - | ACSL1 | -
HMR_0313No2: (No2) | 0.00023148 prot_O95573 [extracellular] + pmet_HMR_0313 [cytosol] => ATP [cytosol] + behenic acid [cytosol] + CoA [cytosol] | several | - | ACSL3 | -
HMR_0313No3: (No3) | 0.00023148 prot_P33121 [extracellular] + pmet_HMR_0313 [cytosol] => ATP [cytosol] + behenic acid [cytosol] + CoA [cytosol] | several | - | ACSL1 | -
arm_HMR_0319: (arm) | (13Z)-docosenoyl-CoA + AMP + PPi => pmet_HMR_0319 | cytosol | - | ACSL4 or ACSL3 or ACSL1 | -
HMR_0319No1: (No1) | 0.00023148 prot_O60488 [extracellular] + pmet_HMR_0319 [cytosol] => ATP [cytosol] + cis-erucic acid [cytosol] + CoA [cytosol] | several | - | ACSL4 | -
arm_HMR_0319_REV: (reversible) (arm) | ATP + cis-erucic acid + CoA => pmet_HMR_0319_REV | cytosol | - | ACSL4 or ACSL3 or ACSL1 | -
HMR_0319_REVNo1: (reversible) (No1) | 0.0095785 prot_O60488 [extracellular] + pmet_HMR_0319_REV [cytosol] => (13Z)-docosenoyl-CoA [cytosol] + AMP [cytosol] + PPi [cytosol] | several | - | ACSL4 | -
HMR_0319_REVNo2: (reversible) (No2) | 0.0095785 prot_O95573 [extracellular] + pmet_HMR_0319_REV [cytosol] => (13Z)-docosenoyl-CoA [cytosol] + AMP [cytosol] + PPi [cytosol] | several | - | ACSL3 | -
HMR_0319_REVNo3: (reversible) (No3) | 0.0095785 prot_P33121 [extracellular] + pmet_HMR_0319_REV [cytosol] => (13Z)-docosenoyl-CoA [cytosol] + AMP [cytosol] + PPi [cytosol] | several | - | ACSL1 | -
HMR_0319No2: (No2) | 0.00023148 prot_O95573 [extracellular] + pmet_HMR_0319 [cytosol] => ATP [cytosol] + cis-erucic acid [cytosol] + CoA [cytosol] | several | - | ACSL3 | -
HMR_0319No3: (No3) | 0.00023148 prot_P33121 [extracellular] + pmet_HMR_0319 [cytosol] => ATP [cytosol] + cis-erucic acid [cytosol] + CoA [cytosol] | several | - | ACSL1 | -
arm_HMR_0323: (arm) | (11Z)-docosenoyl-CoA + AMP + PPi => pmet_HMR_0323 | cytosol | - | ACSL4 or ACSL3 or ACSL1 | -
HMR_0323No1: (No1) | 0.00023148 prot_O60488 [extracellular] + pmet_HMR_0323 [cytosol] => ATP [cytosol] + cis-cetoleic acid [cytosol] + CoA [cytosol] | several | - | ACSL4 | -
arm_HMR_0323_REV: (reversible) (arm) | ATP + cis-cetoleic acid + CoA => pmet_HMR_0323_REV | cytosol | - | ACSL4 or ACSL3 or ACSL1 | -
HMR_0323_REVNo1: (reversible) (No1) | 0.0095785 prot_O60488 [extracellular] + pmet_HMR_0323_REV [cytosol] => (11Z)-docosenoyl-CoA [cytosol] + AMP [cytosol] + PPi [cytosol] | several | - | ACSL4 | -
HMR_0323_REVNo2: (reversible) (No2) | 0.0095785 prot_O95573 [extracellular] + pmet_HMR_0323_REV [cytosol] => (11Z)-docosenoyl-CoA [cytosol] + AMP [cytosol] + PPi [cytosol] | several | - | ACSL3 | -
HMR_0323_REVNo3: (reversible) (No3) | 0.0095785 prot_P33121 [extracellular] + pmet_HMR_0323_REV [cytosol] => (11Z)-docosenoyl-CoA [cytosol] + AMP [cytosol] + PPi [cytosol] | several | - | ACSL1 | -
HMR_0323No2: (No2) | 0.00023148 prot_O95573 [extracellular] + pmet_HMR_0323 [cytosol] => ATP [cytosol] + cis-cetoleic acid [cytosol] + CoA [cytosol] | several | - | ACSL3 | -
HMR_0323No3: (No3) | 0.00023148 prot_P33121 [extracellular] + pmet_HMR_0323 [cytosol] => ATP [cytosol] + cis-cetoleic acid [cytosol] + CoA [cytosol] | several | - | ACSL1 | -
arm_HMR_0327: (arm) | AMP + PPi + tricosanoyl-CoA => pmet_HMR_0327 | cytosol | - | ACSL4 or ACSL3 or ACSL1 | -
HMR_0327No1: (No1) | 0.00023148 prot_O60488 [extracellular] + pmet_HMR_0327 [cytosol] => ATP [cytosol] + CoA [cytosol] + tricosanoic acid [cytosol] | several | - | ACSL4 | -
arm_HMR_0327_REV: (reversible) (arm) | ATP + CoA + tricosanoic acid => pmet_HMR_0327_REV | cytosol | - | ACSL4 or ACSL3 or ACSL1 | -
HMR_0327_REVNo1: (reversible) (No1) | 0.0095785 prot_O60488 [extracellular] + pmet_HMR_0327_REV [cytosol] => AMP [cytosol] + PPi [cytosol] + tricosanoyl-CoA [cytosol] | several | - | ACSL4 | -
HMR_0327_REVNo2: (reversible) (No2) | 0.0095785 prot_O95573 [extracellular] + pmet_HMR_0327_REV [cytosol] => AMP [cytosol] + PPi [cytosol] + tricosanoyl-CoA [cytosol] | several | - | ACSL3 | -
HMR_0327_REVNo3: (reversible) (No3) | 0.0095785 prot_P33121 [extracellular] + pmet_HMR_0327_REV [cytosol] => AMP [cytosol] + PPi [cytosol] + tricosanoyl-CoA [cytosol] | several | - | ACSL1 | -
HMR_0327No2: (No2) | 0.00023148 prot_O95573 [extracellular] + pmet_HMR_0327 [cytosol] => ATP [cytosol] + CoA [cytosol] + tricosanoic acid [cytosol] | several | - | ACSL3 | -
HMR_0327No3: (No3) | 0.00023148 prot_P33121 [extracellular] + pmet_HMR_0327 [cytosol] => ATP [cytosol] + CoA [cytosol] + tricosanoic acid [cytosol] | several | - | ACSL1 | -
arm_HMR_0331: (arm) | AMP + PPi + tetracosanoyl-CoA => pmet_HMR_0331 | cytosol | - | ACSL4 or ACSL3 or ACSL1 | -
HMR_0331No1: (No1) | 0.00023148 prot_O60488 [extracellular] + pmet_HMR_0331 [cytosol] => ATP [cytosol] + CoA [cytosol] + lignocerate [cytosol] | several | - | ACSL4 | -
arm_HMR_0331_REV: (reversible) (arm) | ATP + CoA + lignocerate => pmet_HMR_0331_REV | cytosol | - | ACSL4 or ACSL3 or ACSL1 | -
HMR_0331_REVNo1: (reversible) (No1) | 0.0095785 prot_O60488 [extracellular] + pmet_HMR_0331_REV [cytosol] => AMP [cytosol] + PPi [cytosol] + tetracosanoyl-CoA [cytosol] | several | - | ACSL4 | -
HMR_0331_REVNo2: (reversible) (No2) | 0.0095785 prot_O95573 [extracellular] + pmet_HMR_0331_REV [cytosol] => AMP [cytosol] + PPi [cytosol] + tetracosanoyl-CoA [cytosol] | several | - | ACSL3 | -
HMR_0331_REVNo3: (reversible) (No3) | 0.0095785 prot_P33121 [extracellular] + pmet_HMR_0331_REV [cytosol] => AMP [cytosol] + PPi [cytosol] + tetracosanoyl-CoA [cytosol] | several | - | ACSL1 | -
HMR_0331No2: (No2) | 0.00023148 prot_O95573 [extracellular] + pmet_HMR_0331 [cytosol] => ATP [cytosol] + CoA [cytosol] + lignocerate [cytosol] | several | - | ACSL3 | -
HMR_0331No3: (No3) | 0.00023148 prot_P33121 [extracellular] + pmet_HMR_0331 [cytosol] => ATP [cytosol] + CoA [cytosol] + lignocerate [cytosol] | several | - | ACSL1 | -
arm_HMR_0337: (arm) | (15Z)-tetracosenoyl-CoA + AMP + PPi => pmet_HMR_0337 | cytosol | - | ACSL4 or ACSL3 or ACSL1 | -
HMR_0337No1: (No1) | 0.00023148 prot_O60488 [extracellular] + pmet_HMR_0337 [cytosol] => ATP [cytosol] + CoA [cytosol] + nervonic acid [cytosol] | several | - | ACSL4 | -
arm_HMR_0337_REV: (reversible) (arm) | ATP + CoA + nervonic acid => pmet_HMR_0337_REV | cytosol | - | ACSL4 or ACSL3 or ACSL1 | -
HMR_0337_REVNo1: (reversible) (No1) | 0.0095785 prot_O60488 [extracellular] + pmet_HMR_0337_REV [cytosol] => (15Z)-tetracosenoyl-CoA [cytosol] + AMP [cytosol] + PPi [cytosol] | several | - | ACSL4 | -
HMR_0337_REVNo2: (reversible) (No2) | 0.0095785 prot_O95573 [extracellular] + pmet_HMR_0337_REV [cytosol] => (15Z)-tetracosenoyl-CoA [cytosol] + AMP [cytosol] + PPi [cytosol] | several | - | ACSL3 | -
HMR_0337_REVNo3: (reversible) (No3) | 0.0095785 prot_P33121 [extracellular] + pmet_HMR_0337_REV [cytosol] => (15Z)-tetracosenoyl-CoA [cytosol] + AMP [cytosol] + PPi [cytosol] | several | - | ACSL1 | -
HMR_0337No2: (No2) | 0.00023148 prot_O95573 [extracellular] + pmet_HMR_0337 [cytosol] => ATP [cytosol] + CoA [cytosol] + nervonic acid [cytosol] | several | - | ACSL3 | -
HMR_0337No3: (No3) | 0.00023148 prot_P33121 [extracellular] + pmet_HMR_0337 [cytosol] => ATP [cytosol] + CoA [cytosol] + nervonic acid [cytosol] | several | - | ACSL1 | -
arm_HMR_0341: (arm) | AMP + hexacosanoyl-CoA + PPi => pmet_HMR_0341 | cytosol | - | ACSL4 or ACSL3 or ACSL1 | -
HMR_0341No1: (No1) | 0.00023148 prot_O60488 [extracellular] + pmet_HMR_0341 [cytosol] => ATP [cytosol] + cerotic acid [cytosol] + CoA [cytosol] | several | - | ACSL4 | -
arm_HMR_0341_REV: (reversible) (arm) | ATP + cerotic acid + CoA => pmet_HMR_0341_REV | cytosol | - | ACSL4 or ACSL3 or ACSL1 | -
HMR_0341_REVNo1: (reversible) (No1) | 0.0095785 prot_O60488 [extracellular] + pmet_HMR_0341_REV [cytosol] => AMP [cytosol] + hexacosanoyl-CoA [cytosol] + PPi [cytosol] | several | - | ACSL4 | -
HMR_0341_REVNo2: (reversible) (No2) | 0.0095785 prot_O95573 [extracellular] + pmet_HMR_0341_REV [cytosol] => AMP [cytosol] + hexacosanoyl-CoA [cytosol] + PPi [cytosol] | several | - | ACSL3 | -
HMR_0341_REVNo3: (reversible) (No3) | 0.0095785 prot_P33121 [extracellular] + pmet_HMR_0341_REV [cytosol] => AMP [cytosol] + hexacosanoyl-CoA [cytosol] + PPi [cytosol] | several | - | ACSL1 | -
HMR_0341No2: (No2) | 0.00023148 prot_O95573 [extracellular] + pmet_HMR_0341 [cytosol] => ATP [cytosol] + cerotic acid [cytosol] + CoA [cytosol] | several | - | ACSL3 | -
HMR_0341No3: (No3) | 0.00023148 prot_P33121 [extracellular] + pmet_HMR_0341 [cytosol] => ATP [cytosol] + cerotic acid [cytosol] + CoA [cytosol] | several | - | ACSL1 | -
arm_HMR_0345: (arm) | AMP + hexacosenoyl-CoA + PPi => pmet_HMR_0345 | cytosol | - | ACSL4 or ACSL3 or ACSL1 | -
HMR_0345No1: (No1) | 0.00023148 prot_O60488 [extracellular] + pmet_HMR_0345 [cytosol] => ATP [cytosol] + CoA [cytosol] + ximenic acid [cytosol] | several | - | ACSL4 | -
arm_HMR_0345_REV: (reversible) (arm) | ATP + CoA + ximenic acid => pmet_HMR_0345_REV | cytosol | - | ACSL4 or ACSL3 or ACSL1 | -
HMR_0345_REVNo1: (reversible) (No1) | 0.0095785 prot_O60488 [extracellular] + pmet_HMR_0345_REV [cytosol] => AMP [cytosol] + hexacosenoyl-CoA [cytosol] + PPi [cytosol] | several | - | ACSL4 | -
HMR_0345_REVNo2: (reversible) (No2) | 0.0095785 prot_O95573 [extracellular] + pmet_HMR_0345_REV [cytosol] => AMP [cytosol] + hexacosenoyl-CoA [cytosol] + PPi [cytosol] | several | - | ACSL3 | -
HMR_0345_REVNo3: (reversible) (No3) | 0.0095785 prot_P33121 [extracellular] + pmet_HMR_0345_REV [cytosol] => AMP [cytosol] + hexacosenoyl-CoA [cytosol] + PPi [cytosol] | several | - | ACSL1 | -
HMR_0345No2: (No2) | 0.00023148 prot_O95573 [extracellular] + pmet_HMR_0345 [cytosol] => ATP [cytosol] + CoA [cytosol] + ximenic acid [cytosol] | several | - | ACSL3 | -
HMR_0345No3: (No3) | 0.00023148 prot_P33121 [extracellular] + pmet_HMR_0345 [cytosol] => ATP [cytosol] + CoA [cytosol] + ximenic acid [cytosol] | several | - | ACSL1 | -
arm_HMR_0349: (arm) | AMP + linolenoyl-CoA + PPi => pmet_HMR_0349 | cytosol | - | ACSL4 or ACSL3 or ACSL1 | -
HMR_0349No1: (No1) | 0.00023148 prot_O60488 [extracellular] + pmet_HMR_0349 [cytosol] => ATP [cytosol] + CoA [cytosol] + linolenate [cytosol] | several | - | ACSL4 | -
arm_HMR_0349_REV: (reversible) (arm) | ATP + CoA + linolenate => pmet_HMR_0349_REV | cytosol | - | ACSL4 or ACSL3 or ACSL1 | -
HMR_0349_REVNo1: (reversible) (No1) | 0.0095785 prot_O60488 [extracellular] + pmet_HMR_0349_REV [cytosol] => AMP [cytosol] + linolenoyl-CoA [cytosol] + PPi [cytosol] | several | - | ACSL4 | -
HMR_0349_REVNo2: (reversible) (No2) | 0.0095785 prot_O95573 [extracellular] + pmet_HMR_0349_REV [cytosol] => AMP [cytosol] + linolenoyl-CoA [cytosol] + PPi [cytosol] | several | - | ACSL3 | -
HMR_0349_REVNo3: (reversible) (No3) | 0.0095785 prot_P33121 [extracellular] + pmet_HMR_0349_REV [cytosol] => AMP [cytosol] + linolenoyl-CoA [cytosol] + PPi [cytosol] | several | - | ACSL1 | -
HMR_0349No2: (No2) | 0.00023148 prot_O95573 [extracellular] + pmet_HMR_0349 [cytosol] => ATP [cytosol] + CoA [cytosol] + linolenate [cytosol] | several | - | ACSL3 | -
HMR_0349No3: (No3) | 0.00023148 prot_P33121 [extracellular] + pmet_HMR_0349 [cytosol] => ATP [cytosol] + CoA [cytosol] + linolenate [cytosol] | several | - | ACSL1 | -
arm_HMR_0353: (arm) | (6Z,9Z,12Z,15Z)-octadecatetraenoyl-CoA + AMP + PPi => pmet_HMR_0353 | cytosol | - | ACSL4 or ACSL3 or ACSL1 | -
HMR_0353No1: (No1) | 0.00023148 prot_O60488 [extracellular] + pmet_HMR_0353 [cytosol] => ATP [cytosol] + CoA [cytosol] + stearidonic acid [cytosol] | several | - | ACSL4 | -
arm_HMR_0353_REV: (reversible) (arm) | ATP + CoA + stearidonic acid => pmet_HMR_0353_REV | cytosol | - | ACSL4 or ACSL3 or ACSL1 | -
HMR_0353_REVNo1: (reversible) (No1) | 0.0095785 prot_O60488 [extracellular] + pmet_HMR_0353_REV [cytosol] => (6Z,9Z,12Z,15Z)-octadecatetraenoyl-CoA [cytosol] + AMP [cytosol] + PPi [cytosol] | several | - | ACSL4 | -
HMR_0353_REVNo2: (reversible) (No2) | 0.0095785 prot_O95573 [extracellular] + pmet_HMR_0353_REV [cytosol] => (6Z,9Z,12Z,15Z)-octadecatetraenoyl-CoA [cytosol] + AMP [cytosol] + PPi [cytosol] | several | - | ACSL3 | -
HMR_0353_REVNo3: (reversible) (No3) | 0.0095785 prot_P33121 [extracellular] + pmet_HMR_0353_REV [cytosol] => (6Z,9Z,12Z,15Z)-octadecatetraenoyl-CoA [cytosol] + AMP [cytosol] + PPi [cytosol] | several | - | ACSL1 | -
HMR_0353No2: (No2) | 0.00023148 prot_O95573 [extracellular] + pmet_HMR_0353 [cytosol] => ATP [cytosol] + CoA [cytosol] + stearidonic acid [cytosol] | several | - | ACSL3 | -
HMR_0353No3: (No3) | 0.00023148 prot_P33121 [extracellular] + pmet_HMR_0353 [cytosol] => ATP [cytosol] + CoA [cytosol] + stearidonic acid [cytosol] | several | - | ACSL1 | -
arm_HMR_0357: (arm) | (8Z,11Z,14Z,17Z)-eicosatetraenoyl-CoA + AMP + PPi => pmet_HMR_0357 | cytosol | - | ACSL4 or ACSL3 or ACSL1 | -
HMR_0357No1: (No1) | 0.00023148 prot_O60488 [extracellular] + pmet_HMR_0357 [cytosol] => ATP [cytosol] + CoA [cytosol] + omega-3-arachidonic acid [cytosol] | several | - | ACSL4 | -
arm_HMR_0357_REV: (reversible) (arm) | ATP + CoA + omega-3-arachidonic acid => pmet_HMR_0357_REV | cytosol | - | ACSL4 or ACSL3 or ACSL1 | -
HMR_0357_REVNo1: (reversible) (No1) | 0.0095785 prot_O60488 [extracellular] + pmet_HMR_0357_REV [cytosol] => (8Z,11Z,14Z,17Z)-eicosatetraenoyl-CoA [cytosol] + AMP [cytosol] + PPi [cytosol] | several | - | ACSL4 | -
HMR_0357_REVNo2: (reversible) (No2) | 0.0095785 prot_O95573 [extracellular] + pmet_HMR_0357_REV [cytosol] => (8Z,11Z,14Z,17Z)-eicosatetraenoyl-CoA [cytosol] + AMP [cytosol] + PPi [cytosol] | several | - | ACSL3 | -
HMR_0357_REVNo3: (reversible) (No3) | 0.0095785 prot_P33121 [extracellular] + pmet_HMR_0357_REV [cytosol] => (8Z,11Z,14Z,17Z)-eicosatetraenoyl-CoA [cytosol] + AMP [cytosol] + PPi [cytosol] | several | - | ACSL1 | -
HMR_0357No2: (No2) | 0.00023148 prot_O95573 [extracellular] + pmet_HMR_0357 [cytosol] => ATP [cytosol] + CoA [cytosol] + omega-3-arachidonic acid [cytosol] | several | - | ACSL3 | -
HMR_0357No3: (No3) | 0.00023148 prot_P33121 [extracellular] + pmet_HMR_0357 [cytosol] => ATP [cytosol] + CoA [cytosol] + omega-3-arachidonic acid [cytosol] | several | - | ACSL1 | -
arm_HMR_0361: (arm) | (5Z,8Z,11Z,14Z,17Z)-eicosapentaenoyl-CoA + AMP + PPi => pmet_HMR_0361 | cytosol | - | ACSL4 or ACSL3 or ACSL1 | -
HMR_0361No1: (No1) | 0.00023148 prot_O60488 [extracellular] + pmet_HMR_0361 [cytosol] => ATP [cytosol] + CoA [cytosol] + EPA [cytosol] | several | - | ACSL4 | -
arm_HMR_0361_REV: (reversible) (arm) | ATP + CoA + EPA => pmet_HMR_0361_REV | cytosol | - | ACSL4 or ACSL3 or ACSL1 | -
HMR_0361_REVNo1: (reversible) (No1) | 0.0095785 prot_O60488 [extracellular] + pmet_HMR_0361_REV [cytosol] => (5Z,8Z,11Z,14Z,17Z)-eicosapentaenoyl-CoA [cytosol] + AMP [cytosol] + PPi [cytosol] | several | - | ACSL4 | -
HMR_0361_REVNo2: (reversible) (No2) | 0.0095785 prot_O95573 [extracellular] + pmet_HMR_0361_REV [cytosol] => (5Z,8Z,11Z,14Z,17Z)-eicosapentaenoyl-CoA [cytosol] + AMP [cytosol] + PPi [cytosol] | several | - | ACSL3 | -
HMR_0361_REVNo3: (reversible) (No3) | 0.0095785 prot_P33121 [extracellular] + pmet_HMR_0361_REV [cytosol] => (5Z,8Z,11Z,14Z,17Z)-eicosapentaenoyl-CoA [cytosol] + AMP [cytosol] + PPi [cytosol] | several | - | ACSL1 | -
HMR_0361No2: (No2) | 0.00023148 prot_O95573 [extracellular] + pmet_HMR_0361 [cytosol] => ATP [cytosol] + CoA [cytosol] + EPA [cytosol] | several | - | ACSL3 | -
HMR_0361No3: (No3) | 0.00023148 prot_P33121 [extracellular] + pmet_HMR_0361 [cytosol] => ATP [cytosol] + CoA [cytosol] + EPA [cytosol] | several | - | ACSL1 | -
arm_HMR_0365: (arm) | (7Z,10Z,13Z,16Z,19Z)-docosapentaenoyl-CoA + AMP + PPi => pmet_HMR_0365 | cytosol | - | ACSL4 or ACSL3 or ACSL1 | -
HMR_0365No1: (No1) | 0.00023148 prot_O60488 [extracellular] + pmet_HMR_0365 [cytosol] => ATP [cytosol] + CoA [cytosol] + DPA [cytosol] | several | - | ACSL4 | -